AGORA2 Salmonella enterica subsp enterica serovar Agona str 02 O 05: Transport, periplasmatic (part 2 of 2)
Organism: Salmonella enterica subsp enterica serovar Agona str 02 O 05
432 reactions.

- Glycerol 3-phosphate [periplasm] + H+ [periplasm] -> Glycerol 3-phosphate [cytosol] + H+ [cytosol]. glycerol-3-phosphate transport in via proton symport irreversible, periplasmatic, no gene assigned.
- Gly-Cys [extracellular space] <-> Gly-Cys [periplasm]. Gly-Cys diffusion extracellular to periplasm, no gene assigned.
- ATP [cytosol] + Gly-Cys [periplasm] + H2O [cytosol] -> ADP [cytosol] + Gly-Cys [cytosol] + H+ [cytosol] + phosphate [cytosol]. Gly-Cys ABC transporter, periplasmatic, no gene assigned.
- Glycerol [extracellular space] <-> Glycerol [periplasm]. Glycerol diffusion extracellular to periplasm, no gene assigned.
- Glycerol [cytosol] <-> Glycerol [periplasm]. Glycerol Transport via Channel, periplasmatic, no gene assigned.
- Glycyl-L-glutamine [extracellular space] <-> Glycyl-L-glutamine [periplasm]. Glycyl-L-glutamine diffusion extracellular to periplasm, no gene assigned.
- ATP [cytosol] + Glycyl-L-glutamine [periplasm] + H2O [cytosol] -> ADP [cytosol] + Glycyl-L-glutamine [cytosol] + H+ [cytosol] + phosphate [cytosol]. Glycyl-L-glutamine transport via ABC system, periplasmatic, no gene assigned.
- Glycyl-L-glutamate [extracellular space] <-> Glycyl-L-glutamate [periplasm]. Glycyl-L-glutamate diffusion extracellular to periplasm, no gene assigned.
- ATP [cytosol] + Glycyl-L-glutamate [periplasm] + H2O [cytosol] -> ADP [cytosol] + Glycyl-L-glutamate [cytosol] + H+ [cytosol] + phosphate [cytosol]. Glycyl-L-glutamate transport via ABC system, periplasmatic, no gene assigned.
- Glycylleucine [extracellular space] <-> Glycylleucine [periplasm]. Glycylleucine diffusion extracellular to periplasm, no gene assigned.
- Glycylleucine [periplasm] + H+ [periplasm] -> Glycylleucine [cytosol] + H+ [cytosol]. Transport of Glycylleucine by the Apical Pept1 Amino Acid Transporters, periplasmatic, no gene assigned.
- Glycyl-L-methionine [extracellular space] <-> Glycyl-L-methionine [periplasm]. Glycyl-L-methionine diffusion extracellular to periplasm, no gene assigned.
- ATP [cytosol] + Glycyl-L-methionine [periplasm] + H2O [cytosol] -> ADP [cytosol] + Glycyl-L-methionine [cytosol] + H+ [cytosol] + phosphate [cytosol]. Glycyl-L-methionine transport via ABC system, periplasmatic, no gene assigned.
- Glycylphenylalanine [extracellular space] <-> Glycylphenylalanine [periplasm]. Glycylphenylalanine diffusion extracellular to periplasm, no gene assigned.
- ATP [cytosol] + Glycylphenylalanine [periplasm] + H2O [cytosol] -> ADP [cytosol] + Glycylphenylalanine [cytosol] + H+ [cytosol] + phosphate [cytosol]. Glycyl-L-phenylalanine transport via ABC system, periplasmatic, no gene assigned.
- Glycylproline [extracellular space] <-> Glycylproline [periplasm]. Glycylproline diffusion extracellular to periplasm, no gene assigned.
- ATP [cytosol] + Glycylproline [periplasm] + H2O [cytosol] -> ADP [cytosol] + Glycylproline [cytosol] + H+ [cytosol] + phosphate [cytosol]. Glycyl-L-proline transport via ABC system, periplasmatic, no gene assigned.
- Glycyl-L-tyrosine [extracellular space] <-> Glycyl-L-tyrosine [periplasm]. Glycyl-L-tyrosine diffusion extracellular to periplasm, no gene assigned.
- ATP [cytosol] + Glycyl-L-tyrosine [periplasm] + H2O [cytosol] -> ADP [cytosol] + Glycyl-L-tyrosine [cytosol] + H+ [cytosol] + phosphate [cytosol]. Glycyl-L-tyrosine transport via ABC system, periplasmatic, no gene assigned.
- Glycine [extracellular space] <-> Glycine [periplasm]. Glycine diffusion extracellular to periplasm, no gene assigned.
- Glycine [periplasm] + H+ [periplasm] <-> Glycine [cytosol] + H+ [cytosol]. Glycine Reversible Transport via Proton Symport, periplasmatic, no gene assigned.
- Guanosine [extracellular space] <-> Guanosine [periplasm]. Guanosine diffusion extracellular to periplasm, no gene assigned.
- Guanosine [periplasm] + H+ [periplasm] <-> Guanosine [cytosol] + H+ [cytosol]. Guanosine Transport in via Proton Symport Reversible, periplasmatic, no gene assigned.
- H2O [extracellular space] <-> H2O [periplasm]. Water diffusion extracellular to periplasm, no gene assigned.
- H2O [periplasm] <-> H2O [cytosol]. H2O Transport via Diffusion, periplasmatic, no gene assigned.
- Hydrogen sulfide [extracellular space] <-> Hydrogen sulfide [periplasm]. Hydrogen sulfide diffusion extracellular to periplasm, no gene assigned.
- Hydrogen sulfide [periplasm] <-> Hydrogen sulfide [cytosol]. h2s transport (diffusion), periplasmatic, no gene assigned.
- Hexadecanoate (n-C16:0) [extracellular space] <-> Hexadecanoate (n-C16:0) [periplasm]. Hexadecanoate (n-C16:0) diffusion extracellular to periplasm, no gene assigned.
- H+ [periplasm] + Hexadecanoate (n-C16:0) [periplasm] -> H+ [cytosol] + Hexadecanoate (n-C16:0) [cytosol]. Hexadecanoate transport via proton symport, periplasmatic, no gene assigned.
- ATP [cytosol] + H2O [cytosol] + Hg2+ [cytosol] -> ADP [cytosol] + H+ [cytosol] + Hg2+ [periplasm] + phosphate [cytosol]. Mercury (Hg+2) ABC transporter, periplasmatic, no gene assigned.
- Hg2+ [extracellular space] <-> Hg2+ [periplasm]. Hg2+ diffusion extracellular to periplasm, no gene assigned.
- L-histidine [extracellular space] <-> L-histidine [periplasm]. L-histidine diffusion extracellular to periplasm, no gene assigned.
- L-histidine [cytosol] <-> L-histidine [periplasm]. Transport of L-Histidine by Y+ Transporter, periplasmatic, no gene assigned.
- ATP [cytosol] + H2O [cytosol] + L-histidine [periplasm] -> ADP [cytosol] + H+ [cytosol] + L-histidine [cytosol] + phosphate [cytosol]. L-histidine transport via ABC system, periplasmatic (EC 3.6.3.21), no gene assigned.
- H+ [periplasm] + L-histidine [periplasm] -> H+ [cytosol] + L-histidine [cytosol]. L histidine transport in via proton symport, periplasmatic, no gene assigned.
- Hypoxanthine [extracellular space] <-> Hypoxanthine [periplasm]. Hypoxanthine diffusion extracellular to periplasm, no gene assigned.
- Hypoxanthine [periplasm] -> Hypoxanthine [cytosol]. Hypoxanthine transport irreversible, periplasmatic, no gene assigned.
- H+ [extracellular space] <-> H+ [periplasm]. proton diffusion extracellular to periplasm, no gene assigned.
- L-Idonate [extracellular space] <-> L-Idonate [periplasm]. L-Idonate diffusion extracellular to periplasm, no gene assigned.
- H+ [periplasm] + L-Idonate [periplasm] <-> H+ [cytosol] + L-Idonate [cytosol]. L-idonate transport via proton symport, reversible, periplasmatic (EC 3.6.3), no gene assigned.
- L-isoleucine [extracellular space] <-> L-isoleucine [periplasm]. L-isoleucine diffusion extracellular to periplasm, no gene assigned.
- ATP [cytosol] + H2O [cytosol] + L-isoleucine [periplasm] -> ADP [cytosol] + H+ [cytosol] + L-isoleucine [cytosol] + phosphate [cytosol]. L-isoleucine transport via ABC system, periplasmatic, no gene assigned.
- H+ [periplasm] + L-isoleucine [periplasm] <-> H+ [cytosol] + L-isoleucine [cytosol]. L-isoleucine reversible transport via proton symport, periplasmatic, no gene assigned.
- myo-inositol [extracellular space] <-> myo-inositol [periplasm]. myo-inositol diffusion extracellular to periplasm, no gene assigned.
- H+ [periplasm] + myo-inositol [periplasm] <-> H+ [cytosol] + myo-inositol [cytosol]. Transport of Inositol via Proton Symport, periplasmatic, no gene assigned.
- Inosine [extracellular space] <-> Inosine [periplasm]. Inosine diffusion extracellular to periplasm, no gene assigned.
- H+ [periplasm] + Inosine [periplasm] <-> H+ [cytosol] + Inosine [cytosol]. Inosine Transport in via Proton Symport, Reversible, periplasmatic, no gene assigned.
- Isoniazid [extracellular space] <-> Isoniazid [periplasm]. Isoniazid diffusion extracellular to periplasm, no gene assigned.
- Isoniazid [periplasm] <-> Isoniazid [cytosol]. Isoniazid permease, periplasmatic, no gene assigned.
- potassium [extracellular space] <-> potassium [periplasm]. potassium diffusion extracellular to periplasm, no gene assigned.
- potassium [periplasm] <-> potassium [cytosol]. potassium transport via uniport reversible (facilitated diffusion), periplasmatic, no gene assigned.
- H+ [periplasm] + potassium [cytosol] -> H+ [cytosol] + potassium [periplasm]. potassium proton antiporter irreversible, periplasmatic, no gene assigned.
- D-lactate [extracellular space] <-> D-lactate [periplasm]. D-lactate diffusion extracellular to periplasm, no gene assigned.
- H+ [periplasm] + D-lactate [periplasm] <-> H+ [cytosol] + D-lactate [cytosol]. D-Lactate Transport via Proton Symport, periplasmatic, no gene assigned.
- L-lactate [extracellular space] <-> L-lactate [periplasm]. L-lactate diffusion extracellular to periplasm, no gene assigned.
- H+ [periplasm] + L-lactate [periplasm] <-> H+ [cytosol] + L-lactate [cytosol]. L-Lactate Reversible Transport via Proton Symport, periplasmatic, no gene assigned.
- L-leucine [extracellular space] <-> L-leucine [periplasm]. L-leucine diffusion extracellular to periplasm, no gene assigned.
- ATP [cytosol] + H2O [cytosol] + L-leucine [periplasm] -> ADP [cytosol] + H+ [cytosol] + L-leucine [cytosol] + phosphate [cytosol]. L-leucine transport via ABC system, periplasmatic, no gene assigned.
- H+ [periplasm] + L-leucine [periplasm] <-> H+ [cytosol] + L-leucine [cytosol]. L-leucine reversible transport via proton symport, periplasmatic, no gene assigned.
- Glycodeoxycholic Acid [extracellular space] <-> Glycodeoxycholic Acid [periplasm]. Glycodeoxycholic Acid diffusion extracellular to periplasm, no gene assigned.
- Maltohexaose [extracellular space] <-> Maltohexaose [periplasm]. Maltohexaose diffusion extracellular to periplasm, no gene assigned.
- ATP [cytosol] + H2O [cytosol] + Maltohexaose [periplasm] -> ADP [cytosol] + H+ [cytosol] + Maltohexaose [cytosol] + phosphate [cytosol]. maltohexaose transport via ABC system, periplasmatic, no gene assigned.
- maltotriose [extracellular space] <-> maltotriose [periplasm]. maltotriose diffusion extracellular to periplasm, no gene assigned.
- ATP [cytosol] + H2O [cytosol] + maltotriose [periplasm] -> ADP [cytosol] + H+ [cytosol] + maltotriose [cytosol] + phosphate [cytosol]. Maltotriose transport via ABC system, periplasmatic (EC 3.6.3), no gene assigned.
- Maltose [extracellular space] <-> Maltose [periplasm]. Maltose diffusion extracellular to periplasm, no gene assigned.
- ATP [cytosol] + H2O [cytosol] + Maltose [periplasm] -> ADP [cytosol] + H+ [cytosol] + Maltose [cytosol] + phosphate [cytosol]. maltose transport via ABC system, periplasmatic (EC 3.6.3.19), no gene assigned.
- Maltose [periplasm] + Phosphoenolpyruvate [cytosol] -> Maltose 6-phosphate [cytosol] + Pyruvate [cytosol]. maltose transport via PEP:Pyr PTS, periplasmatic, no gene assigned.
- L-malate [extracellular space] <-> L-malate [periplasm]. (S)-malate(2-) diffusion extracellular to periplasm, no gene assigned.
- L-malate [periplasm] + Sodium [periplasm] <-> L-malate [cytosol] + Sodium [cytosol]. na1[c]/malate symporter, periplasmatic, no gene assigned.
- H+ [periplasm] + L-malate [periplasm] <-> H+ [cytosol] + L-malate [cytosol]. L-malate reversible transport via proton symport, periplasmatic, no gene assigned.
- 2 H+ [periplasm] + L-malate [periplasm] -> 2 H+ [cytosol] + L-malate [cytosol]. Malate transport via proton symport (2 H), periplasmatic, no gene assigned.
- D-Mannose 6-phosphate [extracellular space] <-> D-Mannose 6-phosphate [periplasm]. D-Mannose 6-phosphate diffusion extracellular to periplasm, no gene assigned.
- D-Mannose 6-phosphate [periplasm] + 2 phosphate [cytosol] -> D-Mannose 6-phosphate [cytosol] + 2 phosphate [periplasm]. Mannose-6-phosphate transport via phosphate antiport, periplasmatic, no gene assigned.
- mannotriose (beta-1,4) [extracellular space] <-> mannotriose (beta-1,4) [periplasm]. mannotriose (beta-1,4) diffusion extracellular to periplasm, no gene assigned.
- ATP [cytosol] + H2O [cytosol] + mannotriose (beta-1,4) [periplasm] -> ADP [cytosol] + H+ [cytosol] + mannotriose (beta-1,4) [cytosol] + phosphate [cytosol]. mannotriose transport via ABC transporter, periplasmatic, no gene assigned.
- D-Mannose [extracellular space] <-> D-Mannose [periplasm]. D-Mannose diffusion extracellular to periplasm, no gene assigned.
- ATP [cytosol] + H2O [cytosol] + D-Mannose [periplasm] -> ADP [cytosol] + H+ [cytosol] + D-Mannose [cytosol] + phosphate [cytosol]. mannose transport via ABC transporter, periplasmatic, no gene assigned.
- D-Mannose [periplasm] + Phosphoenolpyruvate [cytosol] -> D-Mannose 6-phosphate [cytosol] + Pyruvate [cytosol]. D-mannose transport via PEP:Pyr PTS, periplasmatic, no gene assigned.
- Melibiose [extracellular space] <-> Melibiose [periplasm]. Melibiose diffusion extracellular to periplasm, no gene assigned.
- ATP [cytosol] + H2O [cytosol] + Melibiose [periplasm] -> ADP [cytosol] + H+ [cytosol] + Melibiose [cytosol] + phosphate [cytosol]. melibiose transport via ABC system (import), periplasmatic, no gene assigned.
- H+ [periplasm] + Melibiose [periplasm] <-> H+ [cytosol] + Melibiose [cytosol]. Melibiose transport in via symport, reversible, periplasmatic, no gene assigned.
- methanol [extracellular space] <-> methanol [periplasm]. methanol diffusion extracellular to periplasm, no gene assigned.
- methanol [periplasm] <-> methanol [cytosol]. Methanol Diffusion, periplasmatic, no gene assigned.
- L-methionyl-L-alanine [extracellular space] <-> L-methionyl-L-alanine [periplasm]. L-methionyl-L-alanine diffusion extracellular to periplasm, no gene assigned.
- ATP [cytosol] + H2O [cytosol] + L-methionyl-L-alanine [periplasm] -> ADP [cytosol] + H+ [cytosol] + L-methionyl-L-alanine [cytosol] + phosphate [cytosol]. L-methionyl-L-alanine transport via ABC system, periplasmatic, no gene assigned.
- L-methionine-R-sulfoxide [extracellular space] <-> L-methionine-R-sulfoxide [periplasm]. L-methionine-R-sulfoxide diffusion extracellular to periplasm, no gene assigned.
- ATP [cytosol] + H2O [cytosol] + L-methionine-R-sulfoxide [periplasm] -> ADP [cytosol] + H+ [cytosol] + L-methionine-R-sulfoxide [cytosol] + phosphate [cytosol]. L-methionine R-oxide transport via ABC system, periplasmatic, no gene assigned.
- L-Methionine Sulfoxide [extracellular space] <-> L-Methionine Sulfoxide [periplasm]. L-Methionine Sulfoxide diffusion extracellular to periplasm, no gene assigned.
- ATP [cytosol] + H2O [cytosol] + L-Methionine Sulfoxide [periplasm] -> ADP [cytosol] + H+ [cytosol] + L-Methionine Sulfoxide [cytosol] + phosphate [cytosol]. L-methionine S-oxide transport via ABC system, periplasmatic, no gene assigned.
- D-Methionine [extracellular space] <-> D-Methionine [periplasm]. D-Methionine diffusion extracellular to periplasm, no gene assigned.
- ATP [cytosol] + H2O [cytosol] + D-Methionine [periplasm] -> ADP [cytosol] + H+ [cytosol] + D-Methionine [cytosol] + phosphate [cytosol]. D-methionine transport via ABC system, periplasmatic, no gene assigned.
- L-methionine [extracellular space] <-> L-methionine [periplasm]. L-methionine diffusion extracellular to periplasm, no gene assigned.
- ATP [cytosol] + H2O [cytosol] + L-methionine [periplasm] -> ADP [cytosol] + H+ [cytosol] + L-methionine [cytosol] + phosphate [cytosol]. L-methionine transport via ABC system, periplasmatic, no gene assigned.
- magnesium [extracellular space] <-> magnesium [periplasm]. magnesium diffusion extracellular to periplasm, no gene assigned.
- ATP [cytosol] + H2O [cytosol] + magnesium [periplasm] -> ADP [cytosol] + H+ [cytosol] + magnesium [cytosol] + phosphate [cytosol]. magnesium transport via ABC system, periplasmatic, no gene assigned.
- magnesium [cytosol] <-> magnesium [periplasm]. magnesium transport in/out via permease (no H+), periplasmatic, no gene assigned.
- Menaquinone 8 [cytosol] <-> Menaquinone 8 [periplasm]. Menaquinone Secretion/ Uptake (Menaquinone 8), periplasmatic, no gene assigned.
- Menaquinone 8 [extracellular space] <-> Menaquinone 8 [periplasm]. Menaquinone 8 diffusion extracellular to periplasm, no gene assigned.
- Mn2+ [extracellular space] <-> Mn2+ [periplasm]. Mn2+ diffusion extracellular to periplasm, no gene assigned.
- ATP [cytosol] + H2O [cytosol] + Mn2+ [periplasm] -> ADP [cytosol] + H+ [cytosol] + Mn2+ [cytosol] + phosphate [cytosol]. manganese transport via ABC system, periplasmatic, no gene assigned.
- H+ [periplasm] + Mn2+ [periplasm] -> H+ [cytosol] + Mn2+ [cytosol]. manganese transport in via proton symport, periplasmatic, no gene assigned.
- D-Mannitol [extracellular space] <-> D-Mannitol [periplasm]. D-Mannitol diffusion extracellular to periplasm, no gene assigned.
- D-Mannitol [periplasm] + Phosphoenolpyruvate [cytosol] -> D-Mannitol 1-phosphate [cytosol] + Pyruvate [cytosol]. mannitol transport via PEP:Pyr PTS, periplasmatic, no gene assigned.
- Sodium [extracellular space] <-> Sodium [periplasm]. Sodium diffusion extracellular to periplasm, no gene assigned.
- H+ [periplasm] + Sodium [cytosol] -> H+ [cytosol] + Sodium [periplasm]. sodium transport out via proton antiport, periplasmatic, no gene assigned.
- Nitrosochloramphenicol [extracellular space] <-> Nitrosochloramphenicol [periplasm]. Nitrosochloramphenicol diffusion extracellular to periplasm, no gene assigned.
- Ammonium [periplasm] <-> Ammonium [cytosol]. Transport of Ammonium ion, periplasmatic, no gene assigned.
- Ammonium [extracellular space] <-> Ammonium [periplasm]. Ammonium diffusion extracellular to periplasm, no gene assigned.
- nickel [extracellular space] <-> nickel [periplasm]. nickel diffusion extracellular to periplasm, no gene assigned.
- ATP [cytosol] + H2O [cytosol] + nickel [periplasm] -> ADP [cytosol] + H+ [cytosol] + nickel [cytosol] + phosphate [cytosol]. nickel transport via ABC system, periplasmatic, no gene assigned.
- NMN [extracellular space] <-> NMN [periplasm]. NMN diffusion extracellular to periplasm, no gene assigned.
- NMN [periplasm] -> NMN [cytosol]. NMN permease, periplasmatic, no gene assigned.
- Nitrite [extracellular space] <-> Nitrite [periplasm]. Nitrite diffusion extracellular to periplasm, no gene assigned.
- H+ [periplasm] + Nitrite [periplasm] -> H+ [cytosol] + Nitrite [cytosol]. nitrite transport in via proton symport, irreversible, periplasmatic, no gene assigned.
- Nitrite [cytosol] + Nitrate [periplasm] -> Nitrite [periplasm] + Nitrate [cytosol]. nitrate transport in via nitrite antiport, periplasmatic, no gene assigned.
- Nitrate [extracellular space] <-> Nitrate [periplasm]. Nitrate diffusion extracellular to periplasm, no gene assigned.
- H+ [periplasm] + Nitrate [periplasm] -> H+ [cytosol] + Nitrate [cytosol]. nitrate transport in via proton symport, periplasmatic, no gene assigned.
- Nitrazepam, Benzalin, Neozepam [extracellular space] <-> Nitrazepam, Benzalin, Neozepam [periplasm]. Nitrazepam, Benzalin, Neozepam diffusion extracellular to periplasm, no gene assigned.
- O2 [periplasm] -> O2 [cytosol]. O2 transport in via diffusion, periplasmatic, no gene assigned.
- O2 [extracellular space] <-> O2 [periplasm]. O2 diffusion extracellular to periplasm, no gene assigned.
- Oxaloacetate [extracellular space] <-> Oxaloacetate [periplasm]. Oxaloacetate diffusion extracellular to periplasm (EC 5.3.2.2), no gene assigned.
- H+ [periplasm] + Oxaloacetate [periplasm] <-> H+ [cytosol] + Oxaloacetate [cytosol]. Oxaloacetate transport in via proton symport reversible, periplasmatic, no gene assigned.
- octadecanoate (n-C18:0) [extracellular space] <-> octadecanoate (n-C18:0) [periplasm]. octadecanoate (n-C18:0) diffusion extracellular to periplasm, no gene assigned.
- H+ [periplasm] + octadecanoate (n-C18:0) [periplasm] -> H+ [cytosol] + octadecanoate (n-C18:0) [cytosol]. Octadecanoate transport via proton symport, periplasmatic, no gene assigned.
- oxalate(2-) [cytosol] -> oxalate(2-) [periplasm]. Oxalate secretion by diffusion, periplasmatic, no gene assigned.
- oxalate(2-) [extracellular space] <-> oxalate(2-) [periplasm]. oxalate(2-) diffusion extracellular to periplasm, no gene assigned.
- Lead [extracellular space] <-> Lead [periplasm]. Lead diffusion extracellular to periplasm, no gene assigned.
- ATP [cytosol] + H2O [cytosol] + Lead [cytosol] -> ADP [cytosol] + H+ [cytosol] + Lead [periplasm] + phosphate [cytosol]. Lead (Pb+2) ABC transporter, periplasmatic, no gene assigned.
- p-Cresol [extracellular space] <-> p-Cresol [periplasm]. p-Cresol diffusion extracellular to periplasm, no gene assigned.
- H+ [periplasm] + p-Cresol [periplasm] <-> H+ [cytosol] + p-Cresol [cytosol]. p-cresol transport via proton symport, periplasmatic, no gene assigned.
- Protoheme [extracellular space] <-> Protoheme [periplasm]. Protoheme diffusion extracellular to periplasm, no gene assigned.
- ATP [cytosol] + H2O [cytosol] + Protoheme [periplasm] -> ADP [cytosol] + H+ [cytosol] + Protoheme [cytosol] + phosphate [cytosol]. Heme transport via ABC system, periplasmatic, no gene assigned.
- L-phenylalanine [extracellular space] <-> L-phenylalanine [periplasm]. L-phenylalanine diffusion extracellular to periplasm, no gene assigned.
- H+ [periplasm] + L-phenylalanine [periplasm] -> H+ [cytosol] + L-phenylalanine [cytosol]. L-phenylalanine transport via proton symport, periplasmatic, no gene assigned.
- L-phenylalanine [periplasm] <-> L-phenylalanine [cytosol]. Transport of L-Phenylalanine  via Diffusion, periplasmatic, no gene assigned.
- Pimelate [extracellular space] <-> Pimelate [periplasm]. Pimelate diffusion extracellular to periplasm, no gene assigned.
- Pimelate [periplasm] <-> Pimelate [cytosol]. pimelate transport via diffusion, reversible, periplasmatic, no gene assigned.
- ATP [cytosol] + H2O [cytosol] + phosphate [periplasm] -> ADP [cytosol] + H+ [cytosol] + 2 phosphate [cytosol]. phosphate transport via ABC system, periplasmatic, no gene assigned.
- H+ [periplasm] + phosphate [periplasm] -> H+ [cytosol] + phosphate [cytosol]. PIt6b irreversible, periplasmatic, no gene assigned.
- 3 Sodium [periplasm] + phosphate [periplasm] -> 3 Sodium [cytosol] + phosphate [cytosol]. PIt7ir, periplasmatic, no gene assigned.
- phosphate [extracellular space] <-> phosphate [periplasm]. hydrogenphosphate diffusion extracellular to periplasm, no gene assigned.
- (R)-Pantothenate [extracellular space] <-> (R)-Pantothenate [periplasm]. (R)-Pantothenate diffusion extracellular to periplasm, no gene assigned.
- Sodium [periplasm] + (R)-Pantothenate [periplasm] -> Sodium [cytosol] + (R)-Pantothenate [cytosol]. Pantothenate sodium symporter, periplasmatic, no gene assigned.
- H+ [cytosol] + Propionate [cytosol] <-> H+ [periplasm] + Propionate [periplasm]. Propionate transport via proton symport reversible, periplasmatic, no gene assigned.
- Propionate [extracellular space] <-> Propionate [periplasm]. propionate diffusion extracellular to periplasm, no gene assigned.
- Diphosphate [cytosol] -> Diphosphate [periplasm]. Diphosphate exporter, periplasmatic, no gene assigned.
- Diphosphate [extracellular space] <-> Diphosphate [periplasm]. Diphosphate diffusion extracellular to periplasm, no gene assigned.
- Phenylpropanoate [extracellular space] <-> Phenylpropanoate [periplasm]. Phenylpropanoate diffusion extracellular to periplasm, no gene assigned.
- H+ [periplasm] + Phenylpropanoate [periplasm] <-> H+ [cytosol] + Phenylpropanoate [cytosol]. 3-phenylpropionate transport via proton symport, reversible, periplasmatic, no gene assigned.
- L-proline [extracellular space] <-> L-proline [periplasm]. L-proline diffusion extracellular to periplasm, no gene assigned.
- L-proline [periplasm] <-> L-proline [cytosol]. Transport of Proline via Pat4, periplasmatic, no gene assigned.
- ATP [cytosol] + H2O [cytosol] + L-proline [periplasm] -> ADP [cytosol] + H+ [cytosol] + phosphate [cytosol] + L-proline [cytosol]. L-proline transport via ABC system, periplasmatic, no gene assigned.
- H+ [periplasm] + L-proline [periplasm] -> H+ [cytosol] + L-proline [cytosol]. L proline transport in via proton symport, periplasmatic, no gene assigned.
- Sodium [periplasm] + L-proline [periplasm] -> Sodium [cytosol] + L-proline [cytosol]. Na+/Proline-L Symporter, periplasmatic, no gene assigned.
- Putrescine [extracellular space] <-> Putrescine [periplasm]. Putrescine diffusion extracellular to periplasm, no gene assigned.
- ATP [cytosol] + H2O [cytosol] + Putrescine [periplasm] -> ADP [cytosol] + H+ [cytosol] + phosphate [cytosol] + Putrescine [cytosol]. Putrescine-ABC transport, periplasmatic (EC 3.6.3.31), no gene assigned.
- H+ [periplasm] + Putrescine [periplasm] -> H+ [cytosol] + Putrescine [cytosol]. putrescine transport in via proton symport, periplasmatic, no gene assigned.
- Pyruvate [extracellular space] <-> Pyruvate [periplasm]. pyruvate diffusion extracellular to periplasm, no gene assigned.
- D-ribose [extracellular space] <-> D-ribose [periplasm]. D-ribose diffusion extracellular to periplasm, no gene assigned.
- ATP [cytosol] + H2O [cytosol] + D-ribose [periplasm] -> ADP [cytosol] + H+ [cytosol] + phosphate [cytosol] + D-ribose [cytosol]. D-ribose transport via ABC system, periplasmatic (EC 3.6.3.17), no gene assigned.
- ATP [cytosol] + H2O [cytosol] + D-ribose [cytosol] -> ADP [cytosol] + H+ [cytosol] + phosphate [cytosol] + D-ribose [periplasm]. D-ribose transport out via ABC system, periplasmatic, no gene assigned.
- L-Rhamnose [extracellular space] <-> L-Rhamnose [periplasm]. L-Rhamnose diffusion extracellular to periplasm, no gene assigned.
- H+ [periplasm] + L-Rhamnose [periplasm] <-> H+ [cytosol] + L-Rhamnose [cytosol]. L-rhamnose transport via proton symport, periplasmatic, no gene assigned.
- Salicin [extracellular space] <-> Salicin [periplasm]. Salicin diffusion extracellular to periplasm, no gene assigned.
- Phosphoenolpyruvate [cytosol] + Salicin [periplasm] -> Pyruvate [cytosol] + Salicin 6-phosphate [cytosol]. salicin transport via PEP:Pyr PTS, periplasmatic, no gene assigned.
- D-glucitol [extracellular space] <-> D-glucitol [periplasm]. D-glucitol diffusion extracellular to periplasm, no gene assigned.
- Phosphoenolpyruvate [cytosol] + D-glucitol [periplasm] -> Pyruvate [cytosol] + D-Sorbitol 6-phosphate [cytosol]. D sorbitol transport via PEPPyr PTS, periplasmatic, no gene assigned.
- H+ [periplasm] + D-glucitol [periplasm] <-> H+ [cytosol] + D-glucitol [cytosol]. D sorbitol transport in via proton symport, periplasmatic, no gene assigned.
- selenite [extracellular space] <-> selenite [periplasm]. selenite diffusion extracellular to periplasm, no gene assigned.
- selenate [extracellular space] <-> selenate [periplasm]. selenate diffusion extracellular to periplasm, no gene assigned.
- D-serine [extracellular space] <-> D-serine [periplasm]. D-serine diffusion extracellular to periplasm, no gene assigned.
- H+ [periplasm] + D-serine [periplasm] <-> H+ [cytosol] + D-serine [cytosol]. d_Serine transport via proton symport, periplasmatic, no gene assigned.
- L-serine [extracellular space] <-> L-serine [periplasm]. L-serine diffusion extracellular to periplasm, no gene assigned.
- H+ [periplasm] + L-serine [periplasm] -> H+ [cytosol] + L-serine [cytosol]. Major Facilitator (Mfs) Tcdb:2.A.18.8.1, periplasmatic, no gene assigned.
- L-serine [periplasm] <-> L-serine [cytosol]. Major Facilitator (Mfs) Tcdb:2.A.1.44.1, periplasmatic, no gene assigned.
- sulfate [extracellular space] <-> sulfate [periplasm]. sulfate diffusion extracellular to periplasm, no gene assigned.
- ATP [cytosol] + H2O [cytosol] + sulfate [periplasm] -> ADP [cytosol] + H+ [cytosol] + phosphate [cytosol] + sulfate [cytosol]. sulfate transport via ABC system, periplasmatic (EC 3.6.3.25), no gene assigned.
- Spermidine [extracellular space] <-> Spermidine [periplasm]. Spermidine diffusion extracellular to periplasm, no gene assigned.
- ATP [cytosol] + H2O [cytosol] + Spermidine [periplasm] -> ADP [cytosol] + H+ [cytosol] + phosphate [cytosol] + Spermidine [cytosol]. spermidine transport via ABC system, periplasmatic (EC 3.6.3.31), no gene assigned.
- Sucrose [extracellular space] <-> Sucrose [periplasm]. Sucrose diffusion extracellular to periplasm, no gene assigned.
- Phosphoenolpyruvate [cytosol] + Sucrose [periplasm] -> Pyruvate [cytosol] + Sucrose 6-phosphate [cytosol]. sucrose transport via PEP:Pyr PTS, periplasmatic, no gene assigned.
- Taurine [extracellular space] <-> Taurine [periplasm]. Taurine diffusion extracellular to periplasm, no gene assigned.
- taurocholate [extracellular space] <-> taurocholate [periplasm]. Taurocholate diffusion extracellular to periplasm, no gene assigned.
- taurochenodeoxycholate [extracellular space] <-> taurochenodeoxycholate [periplasm]. taurochenodeoxycholate diffusion extracellular to periplasm, no gene assigned.
- Taurodeoxycholic acid [extracellular space] <-> Taurodeoxycholic acid [periplasm]. Taurodeoxycholic acid diffusion extracellular to periplasm, no gene assigned.
- Thiamin [extracellular space] <-> Thiamin [periplasm]. Thiamin diffusion extracellular to periplasm, no gene assigned.
- ATP [cytosol] + H2O [cytosol] + Thiamin [periplasm] -> ADP [cytosol] + H+ [cytosol] + phosphate [cytosol] + Thiamin [cytosol]. thiamine transport via ABC system, periplasmatic, no gene assigned.
- L-threonine [extracellular space] <-> L-threonine [periplasm]. L-threonine diffusion extracellular to periplasm, no gene assigned.
- H+ [periplasm] + L-threonine [periplasm] <-> H+ [cytosol] + L-threonine [cytosol]. L-threonine reversible transport via proton symport, periplasmatic, no gene assigned.
- Thymidine [extracellular space] <-> Thymidine [periplasm]. Thymidine diffusion extracellular to periplasm, no gene assigned.
- H+ [periplasm] + Thymidine [periplasm] <-> H+ [cytosol] + Thymidine [cytosol]. Thymidine Transport in via Proton Symport Reversible, periplasmatic, no gene assigned.
- Trimethylamine N-oxide [extracellular space] <-> Trimethylamine N-oxide [periplasm]. Trimethylamine N-oxide diffusion extracellular to periplasm, no gene assigned.
- trimethylamine [extracellular space] <-> trimethylamine [periplasm]. trimethylamine diffusion extracellular to periplasm, no gene assigned.
- Trehalose [extracellular space] <-> Trehalose [periplasm]. Trehalose diffusion extracellular to periplasm, no gene assigned.
- Phosphoenolpyruvate [cytosol] + Trehalose [periplasm] -> Pyruvate [cytosol] + alpha,alpha-Trehalose 6-phosphate [cytosol]. trehalose transport via PEP:Pyr PTS, periplasmatic (EC 2.7.1.69), no gene assigned.
- L-tryptophan [extracellular space] <-> L-tryptophan [periplasm]. L-tryptophan diffusion extracellular to periplasm, no gene assigned.
- H+ [periplasm] + L-tryptophan [periplasm] <-> H+ [cytosol] + L-tryptophan [cytosol]. L-tryptophan reversible transport via proton symport, periplasmatic, no gene assigned.
- thiosulfate(2-) [extracellular space] <-> thiosulfate(2-) [periplasm]. thiosulfate(2-) diffusion extracellular to periplasm, no gene assigned.
- ATP [cytosol] + H2O [cytosol] + thiosulfate(2-) [periplasm] -> ADP [cytosol] + H+ [cytosol] + phosphate [cytosol] + thiosulfate(2-) [cytosol]. thiosulfate transport via ABC system, periplasmatic (EC 3.6.3.25), no gene assigned.
- tetradecanoate (n-C14:0) [extracellular space] <-> tetradecanoate (n-C14:0) [periplasm]. tetradecanoate (n-C14:0) diffusion extracellular to periplasm, no gene assigned.
- H+ [periplasm] + tetradecanoate (n-C14:0) [periplasm] -> H+ [cytosol] + tetradecanoate (n-C14:0) [cytosol]. Tetradecanoate transport via proton symport, periplasmatic, no gene assigned.
- L-tyrosine [extracellular space] <-> L-tyrosine [periplasm]. L-tyrosine diffusion extracellular to periplasm, no gene assigned.
- H+ [periplasm] + L-tyrosine [periplasm] <-> H+ [cytosol] + L-tyrosine [cytosol]. L-tyrosine reversible transport via proton symport, periplasmatic, no gene assigned.
- uracil [extracellular space] <-> uracil [periplasm]. uracil diffusion extracellular to periplasm, no gene assigned.
- H+ [periplasm] + uracil [periplasm] -> H+ [cytosol] + uracil [cytosol]. uracil transport in via proton symport, periplasmatic, no gene assigned.
- Uridine [extracellular space] <-> Uridine [periplasm]. Uridine diffusion extracellular to periplasm, no gene assigned.
- H+ [periplasm] + Uridine [periplasm] <-> H+ [cytosol] + Uridine [cytosol]. Uridine Transport in via Proton Symport Reversible, periplasmatic, no gene assigned.
- L-valine [extracellular space] <-> L-valine [periplasm]. L-valine diffusion extracellular to periplasm, no gene assigned.
- ATP [cytosol] + H2O [cytosol] + L-valine [periplasm] -> ADP [cytosol] + H+ [cytosol] + phosphate [cytosol] + L-valine [cytosol]. L-valine transport via ABC system, periplasmatic, no gene assigned.
- H+ [periplasm] + L-valine [periplasm] <-> H+ [cytosol] + L-valine [cytosol]. L-valine reversible transport via proton symport, periplasmatic, no gene assigned.
- Xanthine [extracellular space] <-> Xanthine [periplasm]. Xanthine diffusion extracellular to periplasm, no gene assigned.
- H+ [periplasm] + Xanthine [periplasm] -> H+ [cytosol] + Xanthine [cytosol]. xanthine transport in via proton symport, periplasmatic, no gene assigned.
- xanthosine [extracellular space] <-> xanthosine [periplasm]. xanthosine diffusion extracellular to periplasm, no gene assigned.
- H+ [periplasm] + xanthosine [periplasm] <-> H+ [cytosol] + xanthosine [cytosol]. Xanthosine transport via proton symport (periplasm), periplasmatic, no gene assigned.
- aldehydo-D-xylose [extracellular space] <-> aldehydo-D-xylose [periplasm]. aldehydo-D-xylose diffusion extracellular to periplasm, no gene assigned.
- ATP [cytosol] + H2O [cytosol] + aldehydo-D-xylose [periplasm] -> ADP [cytosol] + H+ [cytosol] + phosphate [cytosol] + aldehydo-D-xylose [cytosol]. D-xylose transport via ABC system, periplasmatic, no gene assigned.
- aldehydo-D-xylose [periplasm] <-> aldehydo-D-xylose [cytosol]. D-Xylose Reversible Transport, periplasmatic, no gene assigned.
- Zinc [extracellular space] <-> Zinc [periplasm]. Zinc diffusion extracellular to periplasm, no gene assigned.
- ATP [cytosol] + H2O [cytosol] + Zinc [periplasm] -> ADP [cytosol] + H+ [cytosol] + phosphate [cytosol] + Zinc [cytosol]. zinc transport via ABC system, periplasmatic (EC 3.6.3.5), no gene assigned.